Riboflavin metabolism in an organism or community that the file does not name
Subsystem of 868_or_mb1_mdr_rdr_dp_mb2_lib_bz_fix (JorgeAEP/JorgeEspejel_MasterThesis), a genome-scale metabolic model of an organism or community that the file does not name. It holds 3 reactions and 3 genes.
The model file names no subsystems; reactions are grouped by the subsystem or pathway that their identifiers have in BiGG, VMH, KEGG or MetaCyc, so a group may be only a fragment of its pathway.

reaction | equation | compartment | EC | gene rule | PMID
ACP1_FMN: Acid phosphatase (FMN) | FMN + H2O -> Phosphate + Riboflavin | cytosol | 3.1.3.102, 3.1.3.2 | NCJNGA_01235 | -
GTPCII: GTP cyclohydrolase II | GTP + 3 H2O -> 2 5 Diamino 6 hydroxy 4 5 phosphoribosylamino pyrimidine + Formate + 2 H+ + Diphosphate | cytosol | - | NCJNGA_03421 or NCJNGA_04840 | -
DHPPDA: Diaminohydroxyphosphoribosylaminopyrimidine deaminase | 2 5 Diamino 6 hydroxy 4 5 phosphoribosylamino pyrimidine + H2O + H+ -> 5-Amino-6-(5'-phosphoribosylamino)uracil + Ammonium | cytosol | - | - | -